Purine metabolism in an organism or community that the file does not name
Subsystem of SRR9206022.asm1 (Gibbons-Lab/2021_microbiome_course_data), a genome-scale metabolic model of an organism or community that the file does not name. It holds 11 reactions and 7 genes.
The model file names no subsystems; reactions are grouped by the subsystem or pathway that their identifiers have in BiGG, VMH, KEGG or MetaCyc, so a group may be only a fragment of its pathway.

1. DGTP:pyruvate 2-O-phosphotransferase, cytosol (AGPOP), EC 2.7.1.40
   DGDP + H+ + Phosphoenolpyruvate → DGTP + Pyruvate  (cytosol)
   Genes: k141_275_34
   Rhea 30791, 30792; KEGG R01858; MetaNetX MNXR95613

2. ANTDR
   ATP + Reduced FMN → DATP + FMN C17H19N4O9P + H2O  (cytosol)
   Genes: k141_853_49

3. AP3S
   ADP + ATP + 4 H+ → P1,P3-Bis(5-adenosyl) triphosphate + Diphosphate  (cytosol)
   Genes: k141_946_73

4. TPHAP
   H2O + P1,P3-Bis(5-adenosyl) triphosphate → ADP + AMP + 5 H+  (cytosol)

5. ATAH_1
   Allantoate + H2O ⇌ (-)-Ureidoglycolate + Urea  (cytosol)

6. Deoxyguanosine kinase (DGNSK), EC 2.7.1.113, 2.7.1.145, 2.7.1.74
   ATP + Deoxyguanosine → ADP + DGMP + H+  (cytosol)
   Genes: k141_853_33
   Rhea 19201, 19202; KEGG R01967; MetaNetX MNXR97323

7. GDPDPKE
   ATP + GTP + 6 H+ → AMP + PppGpp  (cytosol)
   Genes: k141_351_10

8. PPGPPDPE
   H2O + PppGpp → GTP + 7 H+ + Diphosphate  (cytosol)
   Genes: k141_351_10

9. Nucleoside diphosphate kinase  ATPIDP (NDPK9), EC 2.7.4.6
   ATP + IDP ⇌ ADP + ITP  (cytosol)
   Genes: k141_335_105 or k141_814_13
   Rhea 30347, 30348; KEGG R00722; MetaNetX MNXR101941

10. RNTR2_2
   Reduced FMN + GTP → DGTP + FMN C17H19N4O9P + H2O  (cytosol)
   Genes: k141_853_49

11. DATP:pyruvate O2-phosphotransferase Purine metabolism EC:2.7.1.40 (r0280)
   DADP + H+ + Phosphoenolpyruvate → DATP + Pyruvate  (cytosol)
   Genes: k141_275_34
   Rhea 30727, 30728; KEGG R01138; MetaNetX MNXR97145

Genes: k141_275_34, k141_853_49, k141_946_73, k141_853_33, k141_351_10, k141_335_105, k141_814_13